iVcul (maureencarey/paradigm): Phospholipid Biosynthesis
Organism: an organism or community that the file does not name
12 reactions.
The model file names no subsystems; reactions are grouped by the subsystem or pathway that their identifiers have in BiGG, VMH, KEGG or MetaCyc, so a group may be only a fragment of its pathway.

1. 1 phosphatidylinositol 3 kinase  yeast specific (PIN3K_SC)
   ATP + 0.01 Phosphatidyl 1D myo inositol yeast specific -> ADP + H+ + 0.01 Phosphatidyl 1D myo 3 inositol yeast specific  (cytoplasm)

2. Phosphatidylinositol 3 phosphate 5 kinase  yeast specfic (PI3P5K_SC)
   ATP + 0.01 Phosphatidyl 1D myo 3 inositol yeast specific -> ADP + H+ + 0.01 1 Phosphatidyl D myo inositol 3 5 bisphosphate yeast specific  (cytoplasm)

3. 1 phosphatidylinositol 3 5 bisphosphate 5 phosphatase  yeast specific (PI35BP5P_SC)
   H2O + 0.01 1 Phosphatidyl D myo inositol 3 5 bisphosphate yeast specific -> Phosphate + 0.01 Phosphatidyl 1D myo 3 inositol yeast specific  (cytoplasm)

4. Diacylglycerol cholinephosphotransferase  yeast specific (DAGCPT_SC)
   0.01 1 2 Diacylglycerol yeast specific + CDPcholine -> CMP + H+ + 0.01 Phosphatidylcholine yeast specific  (cytoplasm)

5. Ethanolaminephosphotransferase  yeast specific (ETHAPT_SC)
   0.01 1 2 Diacylglycerol yeast specific + CDPethanolamine -> CMP + H+ + 0.01 Phosphatidylethanolamine yeast specific  (cytoplasm)

6. CDP Diacylglycerol synthetase  yeast specific (DASYN_SC)
   CTP + H+ + 0.01 Phosphatidate yeast specific -> 0.01 CDPdiacylglycerol yeast specific + Diphosphate  (cytoplasm)

7. CDP diacylglycerol  serine O phosphatidyltransferae  yeast specific  mitochondrial (CDPDGPm_SCc)
   0.01 CDPdiacylglycerol yeast specific + Glycerol 3-phosphate -> CMP + H+ + 0.01 Phosphatidylglycerophosphate yeast specific  (cytoplasm)

8. Phosphatidylinositol 4 kinase  yeast specific (PIN4K_SC)
   ATP + 0.01 Phosphatidyl 1D myo inositol yeast specific -> ADP + H+ + 0.01 Phosphatidyl 1D myo 4 inositol yeast specific  (cytoplasm)

9. Phosphatidylinositol 4 phosphate 5 kinase  yeast specfic (PI4P5K_SC)
   ATP + 0.01 Phosphatidyl 1D myo 4 inositol yeast specific -> ADP + H+ + 0.01 1 Phosphatidyl D myo inositol 4 5 bisphosphate yeast specific  (cytoplasm)

10. 1 phosphatidylinositol 4 5 bisphosphate 5 phosphatase  yeast specific (PI45BP5P_SC)
   H2O + 0.01 1 Phosphatidyl D myo inositol 4 5 bisphosphate yeast specific -> Phosphate + 0.01 Phosphatidyl 1D myo 4 inositol yeast specific  (cytoplasm)

11. Phosphatidylserine decarboxylase  yeast specific  vacuolar (PSERDv_SCc)
   H+ + 0.01 Phosphatidylserine yeast specific -> CO2 + 0.01 Phosphatidylethanolamine yeast specific  (cytoplasm)

12. Phosphatidylserine decarboxylase  yeast specific  Golgi (PSERDg_SCc)
   H+ + 0.01 Phosphatidylserine yeast specific -> CO2 + 0.01 Phosphatidylethanolamine yeast specific  (cytoplasm)